One subsystem of Rhodosporidium toruloides-GEM_v1.3.0 (ranaabarghout/kinGEMs), a genome-scale metabolic model of Rhodotorula toruloides NP11: 12 reactions and 8 genes.
The model file names no subsystems; reactions are grouped by the subsystem or pathway that their identifiers have in BiGG, VMH, KEGG or MetaCyc, so a group may be only a fragment of its pathway.

reaction | equation | compartment | EC | gene rule | PMID
4-amino-4-deoxychorismate synthase | chorismate + L-glutamine → 4-amino-4-deoxychorismate + L-glutamate | cytoplasm | 2.6.1.85 | RHTO_01811 | -
dihydrofolate synthase | 7,8-dihydropteroate + ATP + L-glutamate → ADP + dihydrofolic acid + H+ + phosphate | cytoplasm | 6.3.2.12 | RHTO_03440 | -
dihydrofolate reductase | dihydrofolic acid + H+ + NADPH → NADP(+) + THF | cytoplasm | 1.5.1.3 | RHTO_02268 | -
tetrahydrofolate:L-glutamate gamma-ligase (ADP-forming) | ATP + L-glutamate + THF → 5,6,7,8-tetrahydrofolyl-L-glutamic acid + ADP + H+ + phosphate | cytoplasm | 6.3.2.17 | RHTO_03440 or RHTO_05405 | -
dihydrofolate reductase | dihydrofolic acid + H+ + NADPH → NADP(+) + THF | mitochondrion | 1.5.1.3 | RHTO_02268 | -
dihydroneopterin aldolase | 7,8-dihydroneopterin → 2-amino-6-(hydroxymethyl)-7,8-dihydropteridin-4-ol + glycolaldehyde | mitochondrion | 2.5.1.15, 2.7.6.3, 4.1.2.25 | RHTO_00942 | -
2-amino-4-hydroxy-6-hydroxymethyldihydropteridine diphosphokinase | 2-amino-6-(hydroxymethyl)-7,8-dihydropteridin-4-ol + ATP → (2-amino-4-hydroxy-7,8-dihydropteridin-6-yl)methyl trihydrogen diphosphate + AMP + H+ | mitochondrion | 2.5.1.15, 2.7.6.3, 4.1.2.25 | RHTO_00942 | -
dihydropteroate synthase | (2-amino-4-hydroxy-7,8-dihydropteridin-6-yl)methyl trihydrogen diphosphate + 4-aminobenzoate → 7,8-dihydropteroate + diphosphate | mitochondrion | 2.5.1.15, 2.7.6.3, 4.1.2.25 | RHTO_00942 | -
dihydropteroate synthase | 2-amino-6-(hydroxymethyl)-7,8-dihydropteridin-4-ol + 4-aminobenzoate → 7,8-dihydropteroate + H2O | mitochondrion | 2.5.1.15, 2.7.6.3, 4.1.2.25 | RHTO_00942 | -
GTP cyclohydrolase I | GTP + H2O → 7,8-dihydroneopterin 3'-triphosphate + formate + H+ | cytoplasm | 3.5.4.16 | RHTO_06809 | -
alkaline phosphatase (dihydroneopterin) | 7,8-dihydroneopterin 3'-triphosphate + 3 H2O → 7,8-dihydroneopterin + 2 H+ + 3 phosphate | cytoplasm | 3.1.3.1, 3.1.3.54, 3.1.7.6 | RHTO_04438 | -
GTP cyclohydrolase II | GTP + 3 H2O → 2,5-diamino-4-hydroxy-6-(5-phosphoribosylamino)pyrimidine + diphosphate + formate + 2 H+ | cytoplasm | 3.5.4.25 | RHTO_04953 | -

Subsystem: Folate biosynthesis